Path2Models BMID000000142484: Amino sugar and nucleotide sugar metabolism
Organism: Chlamydia trachomatis D/SotonD5
11 reactions and 16 genes.
The model assigns no subsystems; reactions are grouped by the KEGG pathway of their KEGG reaction, so a group may be only a fragment of its pathway. Arrows are two-way because the pipeline did not curate directions.

1. Phosphoenolpyruvate:UDP-N-acetyl-D-glucosamine 1-carboxyvinyl-transferase (MNXR55980_i), EC 2.5.1.7
   UDP-N-acetyl-alpha-D-glucosamine(2-) + phosphoenolpyruvate <=> UDP-N-acetyl-3-O-(1-carboxylatovinyl)-alpha-D-glucosamine + phosphate  (intracellular)
   Genes: SOTOND5_00480 or MetaCyc_GJU4_482_MONOMER

2. UDP-N-acetylmuramate:NADP+ oxidoreductase (MNXR56251_i), EC 1.1.1.158
   H(+) + NADH(2-) + UDP-N-acetyl-3-O-(1-carboxylatovinyl)-alpha-D-glucosamine <=> UDP-N-acetyl-alpha-D-muramate + NAD(+)  (intracellular)
   Genes: SOTOND5_00887

3. UDP-N-acetylmuramate:NADP+ oxidoreductase (MNXR55988_i), EC 1.1.1.158
   H(+) + UDP-N-acetyl-3-O-(1-carboxylatovinyl)-alpha-D-glucosamine + NADPH <=> NADP(+) + UDP-N-acetyl-alpha-D-muramate  (intracellular)
   Genes: SOTOND5_00887 or MetaCyc_GJU4_885_MONOMER

4. alpha-D-Glucose 6-phosphate ketol-isomerase (MNXR35757_i), EC 5.3.1.9
   beta-D-fructofuranose 6-phosphate(2-) <=> alpha-D-glucose 6-phosphate(2-)  (intracellular)
   Genes: SOTOND5_00396 or MetaCyc_GJU4_399_MONOMER

5. alpha-D-Glucose 1-phosphate 1,6-phosphomutase (MNXR34277_i), EC 5.4.2.10, 5.4.2.2, 5.4.2.5, 5.4.2.6, 5.4.2.8
   alpha-D-glucose 6-phosphate(2-) <=> alpha-D-glucose 1-phosphate(2-)  (intracellular)
   Genes: MetaCyc_GJU4_309_MONOMER

6. ATP:alpha-D-glucose-1-phosphate adenylyltransferase (MNXR33815_i), EC 2.7.7.27
   H(+) + ATP + alpha-D-glucose 1-phosphate(2-) <=> diphosphate(3-) + ADP-D-glucose  (intracellular)
   Genes: SOTOND5_00519 or MetaCyc_GJU4_519_MONOMER

7. UTP:N-acetyl-alpha-D-glucosamine-1-phosphate uridylyltransferase (MNXR5200_i), EC 2.7.7.23
   H(+) + diphosphate(3-) + UDP-N-acetyl-alpha-D-glucosamine(2-) <=> H(+) + UTP (3-) + N-acetyl-alpha-D-glucosamine 1-phosphate(2-)  (intracellular)
   Genes: SOTOND5_00760 or MetaCyc_GJU4_756_MONOMER

8. Acetyl-CoA:D-glucosamine-1-phosphate N-acetyltransferase (MNXR2417_i), EC 2.3.1.157
   H(+) + CoA + N-acetyl-alpha-D-glucosamine 1-phosphate(2-) <=> acetyl-CoA(4-) + alpha-D-glucosamine 1-phosphate(1-)  (intracellular)
   Genes: MetaCyc_GJU4_662_MONOMER

9. D-Glucosamine 1-phosphate 1,6-phosphomutase (MNXR4183_i), EC 5.4.2.10, 5.4.2.2
   alpha-D-glucosamine 1-phosphate(1-) <=> 2-ammonio-2-deoxy-D-glucopyranose 6-phosphate(1-)  (intracellular)
   Genes: SOTOND5_00870 or MetaCyc_GJU4_868_MONOMER

10. L-glutamine:D-fructose-6-phosphate isomerase (deaminating) (MNXR37162_i), EC 2.6.1.16
   L-glutamine zwitterion + beta-D-fructofuranose 6-phosphate(2-) <=> 2-ammonio-2-deoxy-D-glucopyranose 6-phosphate(1-) + L-glutamate  (intracellular)
   Genes: SOTOND5_00871 or MetaCyc_GJU4_869_MONOMER

11. D-glucosamine-6-phosphate aminohydrolase (ketol isomerizing) (MNXR37125_i), EC 3.5.99.6
   H2O + 2-ammonio-2-deoxy-D-glucopyranose 6-phosphate(1-) <=> NH4(+) + beta-D-fructofuranose 6-phosphate(2-)  (intracellular)
   Genes: SOTOND5_00871

Genes: SOTOND5_00396, MetaCyc_GJU4_399_MONOMER, SOTOND5_00519, MetaCyc_GJU4_519_MONOMER, SOTOND5_00760, MetaCyc_GJU4_756_MONOMER, SOTOND5_00870, MetaCyc_GJU4_868_MONOMER, SOTOND5_00871, MetaCyc_GJU4_869_MONOMER, SOTOND5_00480, MetaCyc_GJU4_482_MONOMER, SOTOND5_00887, MetaCyc_GJU4_885_MONOMER, MetaCyc_GJU4_309_MONOMER, MetaCyc_GJU4_662_MONOMER